# Cardiolipin Biosynthesis CL(13:0/a-13:0/16:0/i-16:0) (SMP0270464)

Organism: Mus musculus
Category: Metabolite Pathway / Metabolic

## Description
Cardiolipin (CL) is an important component of the inner mitochondrial membrane where it constitutes about 20% of the total lipid composition. It is essential for the optimal function of numerous enzymes that are involved in mitochondrial energy metabolism (Wikipedia). Cardiolipin biosynthesis occurs mainly in the mitochondria, but there also exists an alternative synthesis route for CDP-diacylglycerol that takes place in the endoplasmic reticulum. This second route may supplement this pathway. All membrane-localized enzymes are coloured dark green in the image. First, dihydroxyacetone phosphate (or glycerone phosphate) from glycolysis is used by the cytosolic enzyme glycerol-3-phosphate dehydrogenase [NAD(+)] to synthesize sn-glycerol 3-phosphate. Second, the mitochondrial outer membrane enzyme glycerol-3-phosphate acyltransferase esterifies an acyl-group to the sn-1 position of sn-glycerol 3-phosphate to form 1-acyl-sn-glycerol 3-phosphate (lysophosphatidic acid or LPA). Third, the enzyme 1-acyl-sn-glycerol-3-phosphate acyltransferase converts LPA into phosphatidic acid (PA or 1,2-diacyl-sn-glycerol 3-phosphate) by esterifying an acyl-group to the sn-2 position of the glycerol backbone. PA is then transferred to the inner mitochondrial membrane to continue cardiolipin synthesis. Fourth, magnesium-dependent phosphatidate cytidylyltransferase catalyzes the conversion of PA into CDP-diacylglycerol. Fifth, CDP-diacylglycerol--glycerol-3-phosphate 3-phosphatidyltransferase synthesizes phosphatidylglycerophosphate (PGP). Sixth, phosphatidylglycerophosphatase and protein-tyrosine phosphatase dephosphorylates PGP to form phosphatidylglycerol (PG). Last, cardiolipin synthase catalyzes the synthesis of cardiolipin by transferring a phosphatidyl group from a second CDP-diacylglycerol to PG. It requires a divalent metal cation cofactor.

## References
PMID 3027100, PMID 3755721, PMID 3015943, PMID 1721057, PMID 16682971, PMID 16141072